One subsystem of SRR9219934.asm1 (Gibbons-Lab/2021_microbiome_course_data), a genome-scale metabolic model of an organism or community that the file does not name: 26 reactions and 34 genes.
The model file names no subsystems; reactions are grouped by the subsystem or pathway that their identifiers have in BiGG, VMH, KEGG or MetaCyc, so a group may be only a fragment of its pathway.

1. 4-(2-Aminoethyl)-1,2-benzenediol:oxygen oxidoreductase(deaminating)(flavin-containing), EC 1.4.3.21, 1.4.3.4, 1.4.9.2, 1.4.99.4
   Dopamine + H2O + O2 → 3,4-Dihydroxyphenylacetaldehyde + Hydrogen peroxide + Ammonium  (periplasm)

2. Allantoinase, EC 3.5.2.5
   Allantoin + H2O → Allantoate + H+  (cytosol)
   Genes: k141_154_1 or k141_165_112

3. Allantoate amidinohydrolase
   Allantoate + H2O + 2 H+ → CO2 + Ammonium + S-ureidoglycine  (cytosol)
   Genes: k141_154_5

4. Ureidoglycine aminohydrolase
   H2O + S-ureidoglycine → Ammonium + (-)-Ureidoglycolate  (cytosol)
   Genes: k141_154_4

5. Ureidoglycolate hydrolase, EC 3.5.1.116, 3.5.3.19
   H2O + 2 H+ + (-)-Ureidoglycolate → CO2 + Glyoxylate + 2 Ammonium  (cytosol)
   Genes: k141_66_7

6. Carbamate kinase, EC 2.7.2.2
   ATP + CO2 + Ammonium ⇌ ADP + Carbamoyl phosphate + 2 H+  (cytosol)
   Genes: k141_154_10 or k141_165_111 or k141_206_167

7. Cyanate aminohydrolase, EC 4.2.1.104
   Cyanate + 3 H+ + Bicarbonate → 2 CO2 + Ammonium  (cytosol)
   Genes: k141_206_147

8. Carboxylic acid dissociation
   CO2 + H2O ⇌ Carbonic acid  (cytosol)
   Genes: k141_206_148

9. NADH:flavorubredoxin oxidoreductase, EC 1.7.1.14
   H+ + Nicotinamide adenine dinucleotide - reduced + 2 Nitric oxide → H2O + Nitrous oxide + Nicotinamide adenine dinucleotide  (cytosol)
   Genes: k141_165_289 and k141_165_290

10. Nitrate reductase (Ubiquinol-8)
   Nitrate [periplasm] + Ubiquinol-8 [cytosol] → H2O [periplasm] + Nitrite [periplasm] + Ubiquinone-8 [cytosol]
   Genes: (k141_194_46 and k141_194_49 and k141_194_50) or (k141_194_46 and k141_194_47 and k141_194_48 and k141_194_49 and k141_194_50)

11. Nitrite Reductase (Ubiquinole-8, periplasm)
   2 H+ [periplasm] + Nitrite [periplasm] + 3 Ubiquinol-8 [cytosol] → 2 H2O [periplasm] + Ammonium [periplasm] + 3 Ubiquinone-8 [cytosol]
   Genes: (k141_75_65 and k141_75_67 and k141_75_68) or (k141_75_65 and k141_75_66 and k141_75_67 and k141_75_68)

12. Nitrite Reductase (Menaquinole-8, periplasm)
   2 H+ [periplasm] + 3 Menaquinol 8 [cytosol] + Nitrite [periplasm] → 2 H2O [periplasm] + 3 Menaquinone 8 [cytosol] + Ammonium [periplasm]
   Genes: (k141_75_65 and k141_75_67 and k141_75_68) or (k141_75_65 and k141_75_66 and k141_75_67 and k141_75_68)

13. Nitrate reductase (Menaquinol-8) (periplasm), EC 1.7.99.4
   Menaquinol 8 [cytosol] + Nitrate [periplasm] → H2O [periplasm] + Menaquinone 8 [cytosol] + Nitrite [periplasm]
   Genes: (k141_194_46 and k141_194_49 and k141_194_50) or (k141_194_45 and k141_194_46 and k141_194_49 and k141_194_50)

14. Nitric oxide dioxygenase, EC 1.14.12.17
   Nicotinamide adenine dinucleotide - reduced + 2 Nitric oxide + 2 O2 → H+ + Nicotinamide adenine dinucleotide + 2 Nitrate  (cytosol)
   Genes: k141_1_104

15. Ferredoxin-nitrate reductase, EC 1.7.7.2
   2 Reduced ferredoxin + 2 H+ + Nitrate → 2 Oxidized ferredoxin + H2O + Nitrite  (cytosol)
   Genes: k141_22_22

16. Nitrite Reductase (NADPH), EC 1.7.1.4
   5 H+ + 3 Nicotinamide adenine dinucleotide phosphate - reduced + Nitrite → 2 H2O + 3 Nicotinamide adenine dinucleotide phosphate + Ammonium  (cytosol)
   Genes: k141_39_186

17. Nitrite reductase (NADH)
   4 H+ + 3 Nicotinamide adenine dinucleotide - reduced + Nitrite → H2O + 3 Nicotinamide adenine dinucleotide + Ammonium hydroxide  (cytosol)
   Genes: k141_39_186

18. Nitrite reductase (NADPH), EC 1.7.1.4
   4 H+ + 3 Nicotinamide adenine dinucleotide phosphate - reduced + Nitrite → H2O + 3 Nicotinamide adenine dinucleotide phosphate + Ammonium hydroxide  (cytosol)
   Genes: k141_39_186

19. Nitrate reductase (NADH), EC 1.7.1.1, 1.7.1.2
   H+ + Nicotinamide adenine dinucleotide - reduced + Nitrate → H2O + Nicotinamide adenine dinucleotide + Nitrite  (cytosol)
   Genes: k141_165_234 or k141_18_24

20. Nitrate reductase (Cytochrome c) periplasmic
   2 Ferrocytochrome C [cytosol] + 4 H+ [cytosol] + Nitrate [cytosol] → 2 Ferricytochrome c [cytosol] + H2O [cytosol] + 2 H+ [periplasm] + Nitrite [cytosol]
   Genes: (k141_175_10 and k141_175_9) or (k141_175_10 and k141_175_7 and k141_175_9)

21. Nitric oxide dioxygenase, EC 1.14.12.17
   Nicotinamide adenine dinucleotide phosphate - reduced + 2 Nitric oxide + 2 O2 → H+ + Nicotinamide adenine dinucleotide phosphate + 2 Nitrate  (cytosol)
   Genes: k141_1_104

22. Tyramine:oxygen oxidoreductase(deaminating)(flavin-containing) (periplasm), EC 1.4.3.21, 1.4.3.22, 1.4.3.4, 1.4.9.2, 1.4.99.4
   H2O + O2 + Tyramine → 4-Hydroxyphenylacetaldehyde + Hydrogen peroxide + Ammonium  (periplasm)

23. Urea carboxylase, EC 6.3.4.6
   ATP + Bicarbonate + Urea ⇌ ADP + Allophanate + H+ + Phosphate  (cytosol)
   Genes: k141_31_97

24. Allophanate hydrolase, EC 3.5.1.54
   Allophanate + H2O + 3 H+ → 2 CO2 + 2 Ammonium  (cytosol)
   Genes: k141_31_97 or k141_31_98 or (k141_31_97 and k141_31_98)

25. Glutamate dehydrogenase (NAD), EC 1.4.1.2, 1.4.1.3, 1.4.1.4
   L-Glutamate + H2O + Nicotinamide adenine dinucleotide ⇌ 2-Oxoglutarate + 2 H+ + Nicotinamide adenine dinucleotide - reduced + Ammonia  (cytosol)
   Genes: k141_169_150

26. L-glutamate ferredoxin oxidoreductase, EC 1.4.7.1
   2-Oxoglutarate + 2 Reduced ferredoxin + L-Glutamine + 2 H+ → 2 Oxidized ferredoxin + 2 L-Glutamate  (cytosol)
   Genes: k141_136_195

Genes: k141_154_5, k141_154_1, k141_165_112, k141_31_97, k141_31_98, k141_154_10, k141_165_111, k141_206_167, k141_206_147, k141_169_150, k141_136_195, k141_206_148, k141_22_22, k141_165_289, k141_165_290, k141_165_234, k141_18_24, k141_194_46, k141_194_49, k141_194_50, k141_194_47, k141_194_48, k141_194_45, k141_175_10, k141_175_9, k141_175_7, k141_1_104, k141_39_186, k141_75_65, k141_75_67, k141_75_68, k141_75_66, k141_154_4, k141_66_7

Subsystem: Nitrogen metabolism